Pyruvate metabolism in an organism or community that the file does not name
Subsystem of L_paracasei (cdanielmachado/carveme_paper), a genome-scale metabolic model of an organism or community that the file does not name. It holds 8 reactions and 10 genes.
The model file names no subsystems; reactions are grouped by the subsystem or pathway that their identifiers have in BiGG, VMH, KEGG or MetaCyc, so a group may be only a fragment of its pathway.

- Acetaldehyde + CoA + NAD+ <=> Acetyl-CoA + H+ + NADH in the cytosol. Acetaldehyde dehydrogenase (acetylating) (EC 1.2.1.10), encoded by ATCCSD5275_00130.
- Acetyl-CoA + Phosphate <=> Acetyl phosphate + CoA in the cytosol. Phosphotransacetylase (EC 2.3.1.8), encoded by ATCCSD5275_01017.
- Acetate + ATP <=> Acetyl phosphate + ADP in the cytosol. Acetate kinase (EC 2.7.2.15), encoded by ATCCSD5275_01287.
- Acetol + H+ + NADPH => (S)-Propane-1,2-diol + NADP+ in the cytosol. Aldose reductase (acetol), no gene assigned.
- D-Lactate + NAD+ <=> H+ + NADH + Pyruvate in the cytosol. D-lactate dehydrogenase (EC 1.1.1.28), encoded by ATCCSD5275_00265 or ATCCSD5275_00664.
- CoA + Pyruvate => Acetyl-CoA + Formate in the cytosol. Pyruvate formate lyase (EC 2.3.1.54), encoded by ATCCSD5275_01611 or (ATCCSD5275_01611 and ATCCSD5275_01612).
- H+ + H2O + 1.5 O2 + Phosphate + Pyruvate => Acetyl phosphate + CO2 + 2 Hydrogen peroxide in the cytosol. Pyruvate Oxidase (2), encoded by ATCCSD5275_02185.
- H+ + Oxaloacetate => CO2 + Pyruvate in the cytosol. Oxaloacetate decarboxylase (EC 4.1.1.3), encoded by ATCCSD5275_00704 or (ATCCSD5275_00704 and ATCCSD5275_00711).